One subsystem of Stanieria-Cyanosphaera (paromita98/RECONSTRUCTION-OF-GENOME-SCALE-METABOLIC-MODEL), a genome-scale metabolic model of Stanieria cyanosphaera: 23 reactions and 4 genes.

1. D-Ribose 1,5-phosphomutase, EC 5.4.2.2, 2.7.5.1
   Ribose 1-phosphate ⇌ ribose-5-phosphate  (cytosol)

2. ATP:beta-D-glucose 6-phosphotransferase, EC 2.7.1.1, 2.7.1.2
   ATP + beta-D-Glucose → H+ + ADP + beta-D-Glucose 6-phosphate  (cytosol)

3. alpha-D-Glucose 6-phosphate ketol-isomerase, EC 5.3.1.9
   D-glucose-6-phosphate ⇌ beta-D-Glucose 6-phosphate  (cytosol)
   Genes: NC_019748_1_2183164_2184684

4. beta-D-Glucose 6-phosphate ketol-isomerase, EC 5.3.1.9
   beta-D-Glucose 6-phosphate ⇌ D-fructose-6-phosphate  (cytosol)
   Genes: NC_019748_1_2183164_2184684

5. UDPglucose:D-fructose-6-phosphate 2-alpha-D-glucosyltransferase, EC 2.4.1.14
   UDP-glucose + D-fructose-6-phosphate → UDP + 6-Phosphosucrose  (cytosol)

6. sucrose-6F-phosphate phosphohydrolase, EC 3.1.3.24
   H2O + 6-Phosphosucrose → Phosphate + Sucrose  (cytosol)

7. UDP-glucose:D-fructose-6-phosphate 2-alpha-D-glucosyltransferase, EC 2.4.1.14
   UDP-glucose + 6-O-phosphonato-beta-D-fructofuranose ⇌ UDP + 6-Phosphosucrose  (cytosol)

8. D-glucose-6-phosphate aldose-ketose-isomerase, EC 5.3.1.9
   D-glucose-6-phosphate ⇌ D-fructose-6-phosphate  (cytosol)
   Genes: NC_019748_1_2183164_2184684

9. alpha-D-glucose 1,6-phosphomutase, EC 5.4.2.2, 2.7.5.1
   Glucose-1-phosphate ⇌ beta-D-Glucose 6-phosphate  (cytosol)

10. alpha-D-Hexose 1-phosphate 1,6-phosphomutase, EC 5.4.2.2, 2.7.5.1
   alpha-D-Hexose 1-phosphate ⇌ alpha-D-Hexose 6-phosphate  (cytosol)

11. 1,4-alpha-D-Glucan:orthophosphate alpha-D-glucosyltransferase, EC 2.4.1.1
   Phosphate + Starch → Glucose-1-phosphate + Amylose  (cytosol)
   Genes: NC_019748_1_3811975_3809552 or NC_019748_1_718473_720905

12. UTP:alpha-D-glucose-1-phosphate uridylyltransferase, EC 2.7.7.64, 2.7.7.9
   UTP + Glucose-1-phosphate ⇌ PPi + UDP-glucose  (cytosol)

13. alpha-D-Glucose 1-phosphate 1,6-phosphomutase, EC 5.4.2.2, 2.7.5.1
   Glucose-1-phosphate ⇌ D-glucose-6-phosphate  (cytosol)

14. glycogen phosphorylase, EC 2.4.1.1
   Phosphate + branching glycogen ⇌ Glucose-1-phosphate + glycogen(n-1)branch  (cytosol)
   Genes: NC_019748_1_3811975_3809552 or NC_019748_1_718473_720905

15. Amylomaltase (maltotriose), EC 2.4.1.25, 2.4.1.3
   Maltose + Amylotriose ⇌ D-Glucose + Maltotetraose  (cytosol)
   Genes: NC_019748_1_2568300_2566885

16. ATP:D-glucose 6-phosphotransferase, EC 2.7.1.1, 2.7.1.2
   D-Glucose + ATP → H+ + ADP + D-glucose-6-phosphate  (cytosol)

17. Amylomaltase (maltotetraose), EC 2.4.1.25, 2.4.1.3
   Maltose + Maltotetraose ⇌ D-Glucose + Maltopentaose  (cytosol)
   Genes: NC_019748_1_2568300_2566885

18. Amylomaltase (maltopentaose), EC 2.4.1.25, 2.4.1.3
   Maltose + Maltopentaose ⇌ D-Glucose + Maltohexaose  (cytosol)
   Genes: NC_019748_1_2568300_2566885

19. Amylomaltase (maltohexaose), EC 2.4.1.25, 2.4.1.3
   Maltose + Maltohexaose ⇌ D-Glucose + Maltoheptaose  (cytosol)
   Genes: NC_019748_1_2568300_2566885

20. D-Ribose 1,5-phosphomutase, EC 5.4.2.2, 2.7.5.1
   Ribose 1-phosphate ⇌ alpha-D-Ribose 5-phosphate  (cytosol)

21. ATP:alpha-D-glucose 6-phosphotransferase, EC 2.7.1.1, 2.7.1.2
   ATP + ALPHA-D-GLUCOSE → H+ + ADP + 6-O-phosphonato-alpha-D-glucopyranose  (cytosol)

22. alpha-D-Glucose 6-phosphate ketol-isomerase, EC 5.3.1.9
   6-O-phosphonato-alpha-D-glucopyranose ⇌ 6-O-phosphonato-beta-D-fructofuranose  (cytosol)
   Genes: NC_019748_1_2183164_2184684

23. R06185, EC 2.4.1.1
   Phosphate + Dextrin → Glucose-1-phosphate + Amylose  (cytosol)
   Genes: NC_019748_1_3811975_3809552 or NC_019748_1_718473_720905

Genes: NC_019748_1_2183164_2184684, NC_019748_1_3811975_3809552, NC_019748_1_718473_720905, NC_019748_1_2568300_2566885

Subsystem: sucrose biosynthesis II